# Peroxisome - Klebsiella pneumoniae CG43
KEGG pathway kpi04146
Organism: Klebsiella pneumoniae CG43 (Prokaryotes > Bacteria > Enterobacteria > Klebsiella)
The steps and any description are KEGG's general ones. This genome's genes are matched to them by orthology.
Class: Cellular Processes > Transport and catabolism

[Genes]
- D364_11800: long-chain fatty acid--CoA ligase [K01897; EC 6.2.1.3]
- nudC (D364_22295): NADH pyrophosphatase [K03426; EC 3.6.1.22]
- D364_05935: isocitrate dehydrogenase [K00031; EC 1.1.1.42]
- katE (D364_06405): hydroperoxidase II [K03781; EC 1.11.1.6]
- D364_10195: superoxide dismutase [K04565; EC 1.15.1.1]
- D364_10245: superoxide dismutase [K04564; EC 1.15.1.1]
- D364_21490: superoxide dismutase [K04564; EC 1.15.1.1]
